Metabolic pathways - Marinobacter alkaliphilus (part 1 of 8)
KEGG pathway mall01100
Organism: Marinobacter alkaliphilus (Prokaryotes > Bacteria > other Gammaproteobacteria > Marinobacter)
Derived from the reference map by orthology, which does not show that the pathway is active here.
Class: Pathway map

Fatty acid biosynthesis, elongation (module M00083, complete in this genome)
1) Acetyl-[acyl-carrier protein] + Malonyl-[acyl-carrier protein] <=> Acetoacetyl-[acp]. Acetyl-[acyl-carrier protein] + Malonyl-[acyl-carrier protein] <=> Acetoacetyl-[acp] + CO2 + Acyl-carrier protein (R04355, EC 2.3.1.179, 2.3.1.41). Catalysed by 3-oxoacyl-[acyl-carrier-protein] synthase I: fabB (PBN92_16150); 3-oxoacyl-[acyl-carrier-protein] synthase II: fabF (PBN92_08055).
2) Acetoacetyl-[acp] <=> (3R)-3-Hydroxybutanoyl-[acyl-carrier protein]. (3R)-3-Hydroxybutanoyl-[acyl-carrier protein] + NADP+ <=> Acetoacetyl-[acp] + NADPH + H+ (R04533, EC 1.1.1.100). Catalysed by 3-oxoacyl-[acyl-carrier protein] reductase: PBN92_06375, PBN92_06470, fabG (PBN92_08045), fabG (PBN92_14570).
3) (3R)-3-Hydroxybutanoyl-[acyl-carrier protein] <=> But-2-enoyl-[acyl-carrier protein]. (3R)-3-Hydroxybutanoyl-[acyl-carrier protein] <=> But-2-enoyl-[acyl-carrier protein] + H2O (R04428, EC 4.2.1.59). Catalysed by 3-hydroxyacyl-[acyl-carrier protein] dehydratase / trans-2-decenoyl-[acyl-carrier protein] isomerase: fabA (PBN92_16145); 3-hydroxyacyl-[acyl-carrier-protein] dehydratase: fabZ (PBN92_12675).
4) But-2-enoyl-[acyl-carrier protein] <=> Butyryl-[acp]. Butyryl-[acp] + NAD+ <=> But-2-enoyl-[acyl-carrier protein] + NADH + H+ (R04429, EC 1.3.1.9). Catalysed by enoyl-[acyl-carrier protein] reductase I: PBN92_09675. Alternatively: Butyryl-[acp] + NADP+ <=> But-2-enoyl-[acyl-carrier protein] + NADPH + H+ (R04430, EC 1.3.1.10). Catalysed by enoyl-[acyl-carrier protein] reductase I: PBN92_09675.
5) Butyryl-[acp] + Malonyl-[acyl-carrier protein] <=> 3-Oxohexanoyl-[acp]. Butyryl-[acp] + Malonyl-[acyl-carrier protein] <=> 3-Oxohexanoyl-[acp] + CO2 + Acyl-carrier protein (R04952, EC 2.3.1.179, 2.3.1.41). Catalysed by 3-oxoacyl-[acyl-carrier-protein] synthase I: fabB; 3-oxoacyl-[acyl-carrier-protein] synthase II: fabF.
6) 3-Oxohexanoyl-[acp] <=> (3R)-3-Hydroxyhexanoyl-[acyl-carrier protein]. (3R)-3-Hydroxyhexanoyl-[acyl-carrier protein] + NADP+ <=> 3-Oxohexanoyl-[acp] + NADPH + H+ (R04953, EC 1.1.1.100). Catalysed by 3-oxoacyl-[acyl-carrier protein] reductase: PBN92_06375, PBN92_06470, fabG.
7) (3R)-3-Hydroxyhexanoyl-[acyl-carrier protein] <=> trans-Hex-2-enoyl-[acp]. (3R)-3-Hydroxyhexanoyl-[acyl-carrier protein] <=> trans-Hex-2-enoyl-[acp] + H2O (R04954, EC 4.2.1.59). Catalysed by 3-hydroxyacyl-[acyl-carrier protein] dehydratase / trans-2-decenoyl-[acyl-carrier protein] isomerase: fabA; 3-hydroxyacyl-[acyl-carrier-protein] dehydratase: fabZ.
8) trans-Hex-2-enoyl-[acp] <=> Hexanoyl-[acp]. Hexanoyl-[acp] + NAD+ <=> trans-Hex-2-enoyl-[acp] + NADH + H+ (R04955, EC 1.3.1.9). Catalysed by enoyl-[acyl-carrier protein] reductase I: PBN92_09675. Alternatively: Hexanoyl-[acp] + NADP+ <=> trans-Hex-2-enoyl-[acp] + NADPH + H+ (R04956, EC 1.3.1.10). Catalysed by enoyl-[acyl-carrier protein] reductase I: PBN92_09675.
9) Hexanoyl-[acp] + Malonyl-[acyl-carrier protein] <=> 3-Oxooctanoyl-[acp]. Hexanoyl-[acp] + Malonyl-[acyl-carrier protein] <=> 3-Oxooctanoyl-[acp] + CO2 + Acyl-carrier protein (R04957, EC 2.3.1.179, 2.3.1.41). Catalysed by 3-oxoacyl-[acyl-carrier-protein] synthase I: fabB; 3-oxoacyl-[acyl-carrier-protein] synthase II: fabF.
10) 3-Oxooctanoyl-[acp] <=> (3R)-3-Hydroxyoctanoyl-[acyl-carrier protein]. (3R)-3-Hydroxyoctanoyl-[acyl-carrier protein] + NADP+ <=> 3-Oxooctanoyl-[acp] + NADPH + H+ (R04536, EC 1.1.1.100). Catalysed by 3-oxoacyl-[acyl-carrier protein] reductase: PBN92_06375, PBN92_06470, fabG.
11) (3R)-3-Hydroxyoctanoyl-[acyl-carrier protein] <=> trans-Oct-2-enoyl-[acp]. (3R)-3-Hydroxyoctanoyl-[acyl-carrier protein] <=> trans-Oct-2-enoyl-[acp] + H2O (R04537, EC 4.2.1.59). Catalysed by 3-hydroxyacyl-[acyl-carrier protein] dehydratase / trans-2-decenoyl-[acyl-carrier protein] isomerase: fabA; 3-hydroxyacyl-[acyl-carrier-protein] dehydratase: fabZ.
12) trans-Oct-2-enoyl-[acp] <=> Octanoyl-[acp]. Octanoyl-[acp] + NAD+ <=> trans-Oct-2-enoyl-[acp] + NADH + H+ (R04958, EC 1.3.1.9). Catalysed by enoyl-[acyl-carrier protein] reductase I: PBN92_09675. Alternatively: Octanoyl-[acp] + NADP+ <=> trans-Oct-2-enoyl-[acp] + NADPH + H+ (R04959, EC 1.3.1.10). Catalysed by enoyl-[acyl-carrier protein] reductase I: PBN92_09675.
13) Octanoyl-[acp] + Malonyl-[acyl-carrier protein] <=> 3-Oxodecanoyl-[acp]. Octanoyl-[acp] + Malonyl-[acyl-carrier protein] <=> 3-Oxodecanoyl-[acp] + CO2 + Acyl-carrier protein (R04960, EC 2.3.1.179, 2.3.1.41). Catalysed by 3-oxoacyl-[acyl-carrier-protein] synthase I: fabB; 3-oxoacyl-[acyl-carrier-protein] synthase II: fabF.
14) 3-Oxodecanoyl-[acp] <=> (3R)-3-Hydroxydecanoyl-[acyl-carrier protein]. (3R)-3-Hydroxydecanoyl-[acyl-carrier protein] + NADP+ <=> 3-Oxodecanoyl-[acp] + NADPH (R04534, EC 1.1.1.100). Catalysed by 3-oxoacyl-[acyl-carrier protein] reductase: PBN92_06375, PBN92_06470, fabG.
15) (3R)-3-Hydroxydecanoyl-[acyl-carrier protein] <=> trans-Dec-2-enoyl-[acp]. (3R)-3-Hydroxydecanoyl-[acyl-carrier protein] <=> trans-Dec-2-enoyl-[acp] + H2O (R04535, EC 4.2.1.59). Catalysed by 3-hydroxyacyl-[acyl-carrier protein] dehydratase / trans-2-decenoyl-[acyl-carrier protein] isomerase: fabA; 3-hydroxyacyl-[acyl-carrier-protein] dehydratase: fabZ.
16) trans-Dec-2-enoyl-[acp] <=> Decanoyl-[acp]. Decanoyl-[acp] + NAD+ <=> trans-Dec-2-enoyl-[acp] + NADH + H+ (R04961, EC 1.3.1.9). Catalysed by enoyl-[acyl-carrier protein] reductase I: PBN92_09675. Alternatively: Decanoyl-[acp] + NADP+ <=> trans-Dec-2-enoyl-[acp] + NADPH + H+ (R04962, EC 1.3.1.10). Catalysed by enoyl-[acyl-carrier protein] reductase I: PBN92_09675.
17) Decanoyl-[acp] + Malonyl-[acyl-carrier protein] <=> 3-Oxododecanoyl-[acp]. Decanoyl-[acp] + Malonyl-[acyl-carrier protein] <=> 3-Oxododecanoyl-[acp] + CO2 + Acyl-carrier protein (R04963, EC 2.3.1.179, 2.3.1.41). Catalysed by 3-oxoacyl-[acyl-carrier-protein] synthase I: fabB; 3-oxoacyl-[acyl-carrier-protein] synthase II: fabF.
18) 3-Oxododecanoyl-[acp] <=> (3R)-3-Hydroxydodecanoyl-[acyl-carrier protein]. (3R)-3-Hydroxydodecanoyl-[acyl-carrier protein] + NADP+ <=> 3-Oxododecanoyl-[acp] + NADPH + H+ (R04964, EC 1.1.1.100). Catalysed by 3-oxoacyl-[acyl-carrier protein] reductase: PBN92_06375, PBN92_06470, fabG.
19) (3R)-3-Hydroxydodecanoyl-[acyl-carrier protein] <=> trans-Dodec-2-enoyl-[acp]. (3R)-3-Hydroxydodecanoyl-[acyl-carrier protein] <=> trans-Dodec-2-enoyl-[acp] + H2O (R04965, EC 4.2.1.59). Catalysed by 3-hydroxyacyl-[acyl-carrier protein] dehydratase / trans-2-decenoyl-[acyl-carrier protein] isomerase: fabA; 3-hydroxyacyl-[acyl-carrier-protein] dehydratase: fabZ.
20) trans-Dodec-2-enoyl-[acp] <=> Dodecanoyl-[acyl-carrier protein]. Dodecanoyl-[acyl-carrier protein] + NAD+ <=> trans-Dodec-2-enoyl-[acp] + NADH + H+ (R04724, EC 1.3.1.9). Catalysed by enoyl-[acyl-carrier protein] reductase I: PBN92_09675. Alternatively: Dodecanoyl-[acyl-carrier protein] + NADP+ <=> trans-Dodec-2-enoyl-[acp] + NADPH + H+ (R04725, EC 1.3.1.10). Catalysed by enoyl-[acyl-carrier protein] reductase I: PBN92_09675.
21) Dodecanoyl-[acyl-carrier protein] + Malonyl-[acyl-carrier protein] <=> 3-Oxotetradecanoyl-[acp]. Dodecanoyl-[acyl-carrier protein] + Malonyl-[acyl-carrier protein] <=> 3-Oxotetradecanoyl-[acp] + CO2 + Acyl-carrier protein (R04726, EC 2.3.1.179, 2.3.1.41). Catalysed by 3-oxoacyl-[acyl-carrier-protein] synthase I: fabB; 3-oxoacyl-[acyl-carrier-protein] synthase II: fabF.
22) 3-Oxotetradecanoyl-[acp] <=> (3R)-3-Hydroxytetradecanoyl-[acyl-carrier protein]. (3R)-3-Hydroxytetradecanoyl-[acyl-carrier protein] + NADP+ <=> 3-Oxotetradecanoyl-[acp] + NADPH + H+ (R04566, EC 1.1.1.100). Catalysed by 3-oxoacyl-[acyl-carrier protein] reductase: PBN92_06375, PBN92_06470, fabG.
23) (3R)-3-Hydroxytetradecanoyl-[acyl-carrier protein] <=> trans-Tetradec-2-enoyl-[acp]. (3R)-3-Hydroxytetradecanoyl-[acyl-carrier protein] <=> trans-Tetradec-2-enoyl-[acp] + H2O (R04568, EC 4.2.1.59). Catalysed by 3-hydroxyacyl-[acyl-carrier protein] dehydratase / trans-2-decenoyl-[acyl-carrier protein] isomerase: fabA; 3-hydroxyacyl-[acyl-carrier-protein] dehydratase: fabZ.
24) trans-Tetradec-2-enoyl-[acp] <=> Tetradecanoyl-[acp]. Tetradecanoyl-[acp] + NAD+ <=> trans-Tetradec-2-enoyl-[acp] + NADH + H+ (R04966, EC 1.3.1.9). Catalysed by enoyl-[acyl-carrier protein] reductase I: PBN92_09675. Alternatively: Tetradecanoyl-[acp] + NADP+ <=> trans-Tetradec-2-enoyl-[acp] + NADPH + H+ (R04967, EC 1.3.1.10). Catalysed by enoyl-[acyl-carrier protein] reductase I: PBN92_09675.
25) Tetradecanoyl-[acp] + Malonyl-[acyl-carrier protein] <=> 3-Oxohexadecanoyl-[acp]. Tetradecanoyl-[acp] + Malonyl-[acyl-carrier protein] <=> 3-Oxohexadecanoyl-[acp] + CO2 + Acyl-carrier protein (R04968, EC 2.3.1.179, 2.3.1.41). Catalysed by 3-oxoacyl-[acyl-carrier-protein] synthase I: fabB; 3-oxoacyl-[acyl-carrier-protein] synthase II: fabF.
26) 3-Oxohexadecanoyl-[acp] <=> (3R)-3-Hydroxypalmitoyl-[acyl-carrier protein]. (3R)-3-Hydroxypalmitoyl-[acyl-carrier protein] + NADP+ <=> 3-Oxohexadecanoyl-[acp] + NADPH + H+ (R04543, EC 1.1.1.100). Catalysed by 3-oxoacyl-[acyl-carrier protein] reductase: PBN92_06375, PBN92_06470, fabG.
27) (3R)-3-Hydroxypalmitoyl-[acyl-carrier protein] <=> trans-Hexadec-2-enoyl-[acp]. (3R)-3-Hydroxypalmitoyl-[acyl-carrier protein] <=> trans-Hexadec-2-enoyl-[acp] + H2O (R04544, EC 4.2.1.59). Catalysed by 3-hydroxyacyl-[acyl-carrier protein] dehydratase / trans-2-decenoyl-[acyl-carrier protein] isomerase: fabA; 3-hydroxyacyl-[acyl-carrier-protein] dehydratase: fabZ.
28) trans-Hexadec-2-enoyl-[acp] <=> Hexadecanoyl-[acp]. Hexadecanoyl-[acp] + NAD+ <=> trans-Hexadec-2-enoyl-[acp] + NADH + H+ (R04969, EC 1.3.1.9). Catalysed by enoyl-[acyl-carrier protein] reductase I: PBN92_09675. Alternatively: Hexadecanoyl-[acp] + NADP+ <=> trans-Hexadec-2-enoyl-[acp] + NADPH + H+ (R04970, EC 1.3.1.10). Catalysed by enoyl-[acyl-carrier protein] reductase I: PBN92_09675.

beta-Oxidation (module M00087, complete in this genome)
1) Palmitoyl-CoA <=> trans-Hexadec-2-enoyl-CoA. Palmitoyl-CoA + FAD <=> trans-Hexadec-2-enoyl-CoA + FADH2 (R01279, EC 1.3.8.7, 1.3.8.8, 1.3.99.-). Catalysed by acyl-CoA dehydrogenase: PBN92_05125, PBN92_07290, PBN92_17340; long-chain-acyl-CoA dehydrogenase: PBN92_04390, PBN92_05895; acyl-CoA dehydrogenase: PBN92_18290, PBN92_19315.
2) trans-Hexadec-2-enoyl-CoA <=> (S)-3-Hydroxyhexadecanoyl-CoA. (S)-3-Hydroxyhexadecanoyl-CoA <=> trans-Hexadec-2-enoyl-CoA + H2O (R04738, EC 4.2.1.17). Catalysed by 3-hydroxyacyl-CoA dehydrogenase / enoyl-CoA hydratase / 3-hydroxybutyryl-CoA epimerase: PBN92_12255; 3-hydroxyacyl-CoA dehydrogenase / enoyl-CoA hydratase / 3-hydroxybutyryl-CoA epimerase / enoyl-CoA isomerase: fadB (PBN92_10885).
3) (S)-3-Hydroxyhexadecanoyl-CoA <=> 3-Oxopalmitoyl-CoA. (S)-3-Hydroxyhexadecanoyl-CoA + NAD+ <=> 3-Oxopalmitoyl-CoA + NADH + H+ (R04737, EC 1.1.1.35). Catalysed by 3-hydroxyacyl-CoA dehydrogenase / enoyl-CoA hydratase / 3-hydroxybutyryl-CoA epimerase: PBN92_12255; 3-hydroxyacyl-CoA dehydrogenase / enoyl-CoA hydratase / 3-hydroxybutyryl-CoA epimerase / enoyl-CoA isomerase: fadB.
4) 3-Oxopalmitoyl-CoA <=> Tetradecanoyl-CoA + Acetyl-CoA. Tetradecanoyl-CoA + Acetyl-CoA <=> CoA + 3-Oxopalmitoyl-CoA (R03991, EC 2.3.1.16). Catalysed by acetyl-CoA acyltransferase: fadA (PBN92_10880).
5) Tetradecanoyl-CoA <=> trans-Tetradec-2-enoyl-CoA. Tetradecanoyl-CoA + FAD <=> trans-Tetradec-2-enoyl-CoA + FADH2 (R03990, EC 1.3.8.7, 1.3.8.8, 1.3.99.-). Catalysed by acyl-CoA dehydrogenase: PBN92_05125, PBN92_07290, PBN92_17340; long-chain-acyl-CoA dehydrogenase: PBN92_04390, PBN92_05895; acyl-CoA dehydrogenase: PBN92_18290, PBN92_19315.
6) trans-Tetradec-2-enoyl-CoA <=> (S)-3-Hydroxytetradecanoyl-CoA. (S)-3-Hydroxytetradecanoyl-CoA <=> trans-Tetradec-2-enoyl-CoA + H2O (R04740, EC 4.2.1.17). Catalysed by 3-hydroxyacyl-CoA dehydrogenase / enoyl-CoA hydratase / 3-hydroxybutyryl-CoA epimerase: PBN92_12255; 3-hydroxyacyl-CoA dehydrogenase / enoyl-CoA hydratase / 3-hydroxybutyryl-CoA epimerase / enoyl-CoA isomerase: fadB.
7) (S)-3-Hydroxytetradecanoyl-CoA <=> 3-Oxotetradecanoyl-CoA. (S)-3-Hydroxytetradecanoyl-CoA + NAD+ <=> 3-Oxotetradecanoyl-CoA + NADH (R04739, EC 1.1.1.35). Catalysed by 3-hydroxyacyl-CoA dehydrogenase / enoyl-CoA hydratase / 3-hydroxybutyryl-CoA epimerase: PBN92_12255; 3-hydroxyacyl-CoA dehydrogenase / enoyl-CoA hydratase / 3-hydroxybutyryl-CoA epimerase / enoyl-CoA isomerase: fadB.
8) 3-Oxotetradecanoyl-CoA <=> Lauroyl-CoA + Acetyl-CoA. Lauroyl-CoA + Acetyl-CoA <=> CoA + 3-Oxotetradecanoyl-CoA (R03858, EC 2.3.1.16). Catalysed by acetyl-CoA acyltransferase: fadA.
9) Lauroyl-CoA <=> 2-trans-Dodecenoyl-CoA. Lauroyl-CoA + FAD <=> 2-trans-Dodecenoyl-CoA + FADH2 (R03857, EC 1.3.8.7, 1.3.8.8, 1.3.99.-). Catalysed by acyl-CoA dehydrogenase: PBN92_05125, PBN92_07290, PBN92_17340; long-chain-acyl-CoA dehydrogenase: PBN92_04390, PBN92_05895; acyl-CoA dehydrogenase: PBN92_18290, PBN92_19315.
10) 2-trans-Dodecenoyl-CoA <=> (S)-3-Hydroxydodecanoyl-CoA. (S)-3-Hydroxydodecanoyl-CoA <=> 2-trans-Dodecenoyl-CoA + H2O (R04170, EC 4.2.1.17). Catalysed by 3-hydroxyacyl-CoA dehydrogenase / enoyl-CoA hydratase / 3-hydroxybutyryl-CoA epimerase: PBN92_12255; 3-hydroxyacyl-CoA dehydrogenase / enoyl-CoA hydratase / 3-hydroxybutyryl-CoA epimerase / enoyl-CoA isomerase: fadB.
11) (S)-3-Hydroxydodecanoyl-CoA <=> 3-Oxododecanoyl-CoA. (S)-3-Hydroxydodecanoyl-CoA + NAD+ <=> 3-Oxododecanoyl-CoA + NADH + H+ (R04741, EC 1.1.1.35). Catalysed by 3-hydroxyacyl-CoA dehydrogenase / enoyl-CoA hydratase / 3-hydroxybutyryl-CoA epimerase: PBN92_12255; 3-hydroxyacyl-CoA dehydrogenase / enoyl-CoA hydratase / 3-hydroxybutyryl-CoA epimerase / enoyl-CoA isomerase: fadB.
12) 3-Oxododecanoyl-CoA <=> Decanoyl-CoA + Acetyl-CoA. Decanoyl-CoA + Acetyl-CoA <=> CoA + 3-Oxododecanoyl-CoA (R04742, EC 2.3.1.16). Catalysed by acetyl-CoA acyltransferase: fadA.
13) Decanoyl-CoA <=> trans-Dec-2-enoyl-CoA. Decanoyl-CoA + FAD <=> trans-Dec-2-enoyl-CoA + FADH2 (R04754, EC 1.3.8.7, 1.3.8.8, 1.3.99.-). Catalysed by acyl-CoA dehydrogenase: PBN92_05125, PBN92_07290, PBN92_17340; long-chain-acyl-CoA dehydrogenase: PBN92_04390, PBN92_05895; acyl-CoA dehydrogenase: PBN92_18290, PBN92_19315.
14) trans-Dec-2-enoyl-CoA <=> (S)-Hydroxydecanoyl-CoA. (S)-Hydroxydecanoyl-CoA <=> trans-Dec-2-enoyl-CoA + H2O (R04744, EC 4.2.1.17). Catalysed by 3-hydroxyacyl-CoA dehydrogenase / enoyl-CoA hydratase / 3-hydroxybutyryl-CoA epimerase: PBN92_12255; 3-hydroxyacyl-CoA dehydrogenase / enoyl-CoA hydratase / 3-hydroxybutyryl-CoA epimerase / enoyl-CoA isomerase: fadB.
15) (S)-Hydroxydecanoyl-CoA <=> 3-Oxodecanoyl-CoA. Reaction R04743. No gene is listed for this step.
16) 3-Oxodecanoyl-CoA <=> Octanoyl-CoA + Acetyl-CoA. Octanoyl-CoA + Acetyl-CoA <=> CoA + 3-Oxodecanoyl-CoA (R03778, EC 2.3.1.16). Catalysed by acetyl-CoA acyltransferase: fadA.
17) Octanoyl-CoA <=> trans-Oct-2-enoyl-CoA. Octanoyl-CoA + FAD <=> trans-Oct-2-enoyl-CoA + FADH2 (R03777, EC 1.3.8.7, 1.3.8.8, 1.3.99.-). Catalysed by acyl-CoA dehydrogenase: PBN92_05125, PBN92_07290, PBN92_17340; long-chain-acyl-CoA dehydrogenase: PBN92_04390, PBN92_05895; acyl-CoA dehydrogenase: PBN92_18290, PBN92_19315.
18) trans-Oct-2-enoyl-CoA <=> (S)-3-Hydroxyoctanoyl-CoA. (S)-3-Hydroxyoctanoyl-CoA <=> trans-Oct-2-enoyl-CoA + H2O (R04746, EC 4.2.1.17). Catalysed by 3-hydroxyacyl-CoA dehydrogenase / enoyl-CoA hydratase / 3-hydroxybutyryl-CoA epimerase: PBN92_12255; 3-hydroxyacyl-CoA dehydrogenase / enoyl-CoA hydratase / 3-hydroxybutyryl-CoA epimerase / enoyl-CoA isomerase: fadB.
19) (S)-3-Hydroxyoctanoyl-CoA <=> 3-Oxooctanoyl-CoA. (S)-3-Hydroxyoctanoyl-CoA + NAD+ <=> 3-Oxooctanoyl-CoA + NADH + H+ (R04745, EC 1.1.1.35). Catalysed by 3-hydroxyacyl-CoA dehydrogenase / enoyl-CoA hydratase / 3-hydroxybutyryl-CoA epimerase: PBN92_12255; 3-hydroxyacyl-CoA dehydrogenase / enoyl-CoA hydratase / 3-hydroxybutyryl-CoA epimerase / enoyl-CoA isomerase: fadB.
20) 3-Oxooctanoyl-CoA <=> Hexanoyl-CoA + Acetyl-CoA. Hexanoyl-CoA + Acetyl-CoA <=> CoA + 3-Oxooctanoyl-CoA (R04747, EC 2.3.1.16). Catalysed by acetyl-CoA acyltransferase: fadA.
21) Hexanoyl-CoA <=> trans-Hex-2-enoyl-CoA. Hexanoyl-CoA + FAD <=> trans-Hex-2-enoyl-CoA + FADH2 (R04751, EC 1.3.8.7, 1.3.8.8, 1.3.99.-). Catalysed by acyl-CoA dehydrogenase: PBN92_05125, PBN92_07290, PBN92_17340; long-chain-acyl-CoA dehydrogenase: PBN92_04390, PBN92_05895; acyl-CoA dehydrogenase: PBN92_18290, PBN92_19315.
22) trans-Hex-2-enoyl-CoA <=> (S)-Hydroxyhexanoyl-CoA. (S)-Hydroxyhexanoyl-CoA <=> trans-Hex-2-enoyl-CoA + H2O (R04749, EC 4.2.1.17). Catalysed by 3-hydroxyacyl-CoA dehydrogenase / enoyl-CoA hydratase / 3-hydroxybutyryl-CoA epimerase: PBN92_12255; 3-hydroxyacyl-CoA dehydrogenase / enoyl-CoA hydratase / 3-hydroxybutyryl-CoA epimerase / enoyl-CoA isomerase: fadB.
23) (S)-Hydroxyhexanoyl-CoA <=> 3-Oxohexanoyl-CoA. (S)-Hydroxyhexanoyl-CoA + NAD+ <=> 3-Oxohexanoyl-CoA + NADH + H+ (R04748, EC 1.1.1.35). Catalysed by 3-hydroxyacyl-CoA dehydrogenase / enoyl-CoA hydratase / 3-hydroxybutyryl-CoA epimerase: PBN92_12255; 3-hydroxyacyl-CoA dehydrogenase / enoyl-CoA hydratase / 3-hydroxybutyryl-CoA epimerase / enoyl-CoA isomerase: fadB.
24) 3-Oxohexanoyl-CoA <=> Butanoyl-CoA + Acetyl-CoA. Acetyl-CoA + Butanoyl-CoA <=> CoA + 3-Oxohexanoyl-CoA (R01177, EC 2.3.1.16, 2.3.1.9). Catalysed by acetyl-CoA C-acetyltransferase: PBN92_05905, PBN92_06475, PBN92_12250, PBN92_13485, PBN92_16225; acetyl-CoA acyltransferase: fadA.
25) Butanoyl-CoA <=> Crotonoyl-CoA. Butanoyl-CoA + FAD <=> FADH2 + Crotonoyl-CoA (R01175, EC 1.3.8.7, 1.3.99.-). Catalysed by acyl-CoA dehydrogenase: PBN92_05125, PBN92_07290, PBN92_17340; acyl-CoA dehydrogenase: PBN92_18290, PBN92_19315.
26) Crotonoyl-CoA <=> (S)-3-Hydroxybutanoyl-CoA. (S)-3-Hydroxybutanoyl-CoA <=> Crotonoyl-CoA + H2O (R03026, EC 4.2.1.17). Catalysed by 3-hydroxyacyl-CoA dehydrogenase / enoyl-CoA hydratase / 3-hydroxybutyryl-CoA epimerase: PBN92_12255; 3-hydroxyacyl-CoA dehydrogenase / enoyl-CoA hydratase / 3-hydroxybutyryl-CoA epimerase / enoyl-CoA isomerase: fadB.
27) (S)-3-Hydroxybutanoyl-CoA <=> Acetoacetyl-CoA. (S)-3-Hydroxybutanoyl-CoA + NAD+ <=> Acetoacetyl-CoA + NADH + H+ (R01975, EC 1.1.1.35). Catalysed by 3-hydroxyacyl-CoA dehydrogenase / enoyl-CoA hydratase / 3-hydroxybutyryl-CoA epimerase: PBN92_12255; 3-hydroxyacyl-CoA dehydrogenase / enoyl-CoA hydratase / 3-hydroxybutyryl-CoA epimerase / enoyl-CoA isomerase: fadB.
28) Acetoacetyl-CoA <=> Acetyl-CoA. 2 Acetyl-CoA <=> CoA + Acetoacetyl-CoA (R00238, EC 2.3.1.16, 2.3.1.9). Catalysed by acetyl-CoA C-acetyltransferase: PBN92_05905, PBN92_06475, PBN92_12250, PBN92_13485, PBN92_16225; acetyl-CoA acyltransferase: fadA.

Catechol meta-cleavage, catechol => acetyl-CoA / 4-methylcatechol => propanoyl-CoA (module M00569, complete in this genome)
1) Catechol <=> 2-Hydroxymuconate semialdehyde. Catechol + Oxygen <=> 2-Hydroxymuconate semialdehyde (R00816, EC 1.13.11.2). Catalysed by catechol 2,3-dioxygenase: PBN92_01655.
2) 2-Hydroxymuconate semialdehyde <=> 2-Hydroxymuconate. 2-Hydroxymuconate semialdehyde + NAD+ + H2O <=> 2-Hydroxymuconate + NADH + H+ (R02762, EC 1.2.1.85). Catalysed by aminomuconate-semialdehyde/2-hydroxymuconate-6-semialdehyde dehydrogenase: PBN92_01660.
3) 2-Hydroxymuconate <=> gamma-Oxalocrotonate (R03966, EC 5.3.2.6). Catalysed by 4-oxalocrotonate tautomerase: PBN92_01690.
4) gamma-Oxalocrotonate <=> 2-Hydroxy-2,4-pentadienoate. gamma-Oxalocrotonate <=> 2-Hydroxy-2,4-pentadienoate + CO2 (R02602, EC 4.1.1.77). Catalysed by 2-oxo-3-hexenedioate decarboxylase: dmpH (PBN92_01685).
* Alternative to steps 2-4: 2-Hydroxymuconate semialdehyde <=> 2-Hydroxy-2,4-pentadienoate. 2-Hydroxy-2,4-pentadienoate + Formate <=> 2-Hydroxymuconate semialdehyde + H2O (R02604, EC 3.7.1.9). Catalysed by 2-hydroxymuconate-semialdehyde hydrolase: PBN92_01665.
5) 2-Hydroxy-2,4-pentadienoate <=> 4-Hydroxy-2-oxopentanoate. 2-Hydroxy-2,4-pentadienoate + H2O <=> 4-Hydroxy-2-oxopentanoate (R02601, EC 4.2.1.80). Catalysed by 2-oxopent-4-enoate/cis-2-oxohex-4-enoate hydratase: dmpE (PBN92_01670).
6) 4-Hydroxy-2-oxopentanoate <=> Pyruvate + Acetaldehyde. Acetaldehyde + Pyruvate <=> 4-Hydroxy-2-oxopentanoate (R00750, EC 4.1.3.39). Catalysed by 4-hydroxy 2-oxovalerate aldolase: dmpG (PBN92_01680), PBN92_14995.
7) Acetaldehyde <=> Acetyl-CoA. Acetaldehyde + CoA + NAD+ <=> Acetyl-CoA + NADH + H+ (R00228, EC 1.2.1.10). Catalysed by aldehyde dehydrogenase: PBN92_10245; acetaldehyde dehydrogenase: PBN92_01675.
8) New starting compound: 4-Methylcatechol <=> 2-Hydroxy-5-methyl-cis,cis-muconic semialdehyde. 4-Methylcatechol + Oxygen <=> 2-Hydroxy-5-methyl-cis,cis-muconic semialdehyde (R05295, EC 1.13.11.2). Catalysed by catechol 2,3-dioxygenase: PBN92_01655.
9) 2-Hydroxy-5-methyl-cis,cis-muconic semialdehyde <=> 2-Hydroxy-5-methyl-cis,cis-muconate. 2-Hydroxy-5-methyl-cis,cis-muconic semialdehyde + NAD+ + H2O <=> 2-Hydroxy-5-methyl-cis,cis-muconate + NADH + H+ (R05353, EC 1.2.1.85). Catalysed by aminomuconate-semialdehyde/2-hydroxymuconate-6-semialdehyde dehydrogenase: PBN92_01660.
10) 2-Hydroxy-5-methyl-cis,cis-muconate <=> 2-Oxo-5-methyl-cis-muconate (R05389, EC 5.3.2.6). Catalysed by 4-oxalocrotonate tautomerase: PBN92_01690.
11) 2-Oxo-5-methyl-cis-muconate <=> 2-Hydroxy-cis-hex-2,4-dienoate. 2-Oxo-5-methyl-cis-muconate <=> 2-Hydroxy-cis-hex-2,4-dienoate + CO2 (R05374, EC 4.1.1.77). Catalysed by 2-oxo-3-hexenedioate decarboxylase: dmpH.
* Alternative to steps 9-11: 2-Hydroxy-5-methyl-cis,cis-muconic semialdehyde <=> 2-Hydroxy-cis-hex-2,4-dienoate. 2-Hydroxy-5-methyl-cis,cis-muconic semialdehyde + H2O <=> Formate + 2-Hydroxy-cis-hex-2,4-dienoate (R05865, EC 3.7.1.9). Catalysed by 2-hydroxymuconate-semialdehyde hydrolase: PBN92_01665.
12) 2-Hydroxy-cis-hex-2,4-dienoate <=> 4-Hydroxy-2-oxohexanoic acid. 2-Hydroxy-cis-hex-2,4-dienoate + H2O <=> 4-Hydroxy-2-oxohexanoic acid (R05864, EC 4.2.1.132). Catalysed by 2-oxopent-4-enoate/cis-2-oxohex-4-enoate hydratase: dmpE.
13) 4-Hydroxy-2-oxohexanoic acid <=> Pyruvate + Propanal. Reaction R05298. No gene is listed for this step.
14) Propanal <=> Propanoyl-CoA. Reaction R09097. No gene is listed for this step.

Tetrahydrofolate biosynthesis, GTP => THF (module M00126, complete in this genome)
1) GTP <=> Formamidopyrimidine nucleoside triphosphate. GTP + H2O <=> Formamidopyrimidine nucleoside triphosphate (R00428, EC 3.5.4.16). Catalysed by GTP cyclohydrolase IA: folE (PBN92_19115); GTP cyclohydrolase IB: folE2 (PBN92_14660).
2) Formamidopyrimidine nucleoside triphosphate <=> 2,5-Diaminopyrimidine nucleoside triphosphate. Formamidopyrimidine nucleoside triphosphate + H2O <=> 2,5-Diaminopyrimidine nucleoside triphosphate + Formate (R05046, EC 3.5.4.16). Catalysed by GTP cyclohydrolase IA: folE; GTP cyclohydrolase IB: folE2.
3) 2,5-Diaminopyrimidine nucleoside triphosphate <=> 2,5-Diamino-6-(5'-triphosphoryl-3',4'-trihydroxy-2'-oxopentyl)-amino-4-oxopyrimidine (R05048, EC 3.5.4.16). Catalysed by GTP cyclohydrolase IA: folE; GTP cyclohydrolase IB: folE2.
4) 2,5-Diamino-6-(5'-triphosphoryl-3',4'-trihydroxy-2'-oxopentyl)-amino-4-oxopyrimidine <=> 7,8-Dihydroneopterin 3'-triphosphate. 7,8-Dihydroneopterin 3'-triphosphate + H2O <=> 2,5-Diamino-6-(5'-triphosphoryl-3',4'-trihydroxy-2'-oxopentyl)-amino-4-oxopyrimidine (R04639, EC 3.5.4.16). Catalysed by GTP cyclohydrolase IA: folE; GTP cyclohydrolase IB: folE2.
5) 7,8-Dihydroneopterin 3'-triphosphate <=> Dihydroneopterin phosphate. Reaction R04638. No gene is listed for this step.
6) Dihydroneopterin phosphate <=> 7,8-Dihydroneopterin. Reaction R04621. No gene is listed for this step.
* Alternative to steps 5-6: 7,8-Dihydroneopterin 3'-triphosphate <=> 7,8-Dihydroneopterin. 7,8-Dihydroneopterin 3'-triphosphate + 3 H2O <=> 7,8-Dihydroneopterin + 3 Orthophosphate (R04620, EC 3.1.3.1). Catalysed by alkaline phosphatase D: PBN92_12980, PBN92_18265.
7) 7,8-Dihydroneopterin <=> 6-(Hydroxymethyl)-7,8-dihydropterin. 7,8-Dihydroneopterin <=> Glycolaldehyde + 6-(Hydroxymethyl)-7,8-dihydropterin (R03504, EC 4.1.2.25). Catalysed by 7,8-dihydroneopterin aldolase/epimerase/oxygenase: folB (PBN92_02770).
8) 6-(Hydroxymethyl)-7,8-dihydropterin <=> 6-Hydroxymethyl-7,8-dihydropterin diphosphate. ATP + 6-(Hydroxymethyl)-7,8-dihydropterin <=> AMP + 6-Hydroxymethyl-7,8-dihydropterin diphosphate (R03503, EC 2.7.6.3). Catalysed by 2-amino-4-hydroxy-6-hydroxymethyldihydropteridine diphosphokinase: folK (PBN92_02775), folK (PBN92_02795).
9) From the product of step 7: 6-(Hydroxymethyl)-7,8-dihydropterin <=> Dihydropteroate. 6-(Hydroxymethyl)-7,8-dihydropterin + 4-Aminobenzoate <=> Dihydropteroate + H2O (R03066, EC 2.5.1.15). Catalysed by dihydropteroate synthase: folP (PBN92_16820).
10) From the product of step 8: 6-Hydroxymethyl-7,8-dihydropterin diphosphate <=> Dihydropteroate. 6-Hydroxymethyl-7,8-dihydropterin diphosphate + 4-Aminobenzoate <=> Diphosphate + Dihydropteroate (R03067, EC 2.5.1.15). Catalysed by dihydropteroate synthase: folP.
11) Dihydropteroate <=> Dihydrofolate. ATP + Dihydropteroate + L-Glutamate <=> ADP + Orthophosphate + Dihydrofolate (R02237, EC 6.3.2.12, 6.3.2.17). Catalysed by dihydrofolate synthase / folylpolyglutamate synthase: folC (PBN92_09610).
12) Dihydrofolate <=> Tetrahydrofolate. Tetrahydrofolate + NAD+ <=> Dihydrofolate + NADH + H+ (R00936, EC 1.5.1.3). Catalysed by dihydrofolate reductase: PBN92_04230. Alternatively: Tetrahydrofolate + NADP+ <=> Dihydrofolate + NADPH + H+ (R00939, EC 1.5.1.3). Catalysed by dihydrofolate reductase: PBN92_04230.

De novo purine biosynthesis, PRPP + glutamine => IMP (module M00048, complete in this genome)
1) 5-Phospho-alpha-D-ribose 1-diphosphate + L-Glutamine <=> 5-Phosphoribosylamine. 5-Phosphoribosylamine + Diphosphate + L-Glutamate <=> L-Glutamine + 5-Phospho-alpha-D-ribose 1-diphosphate + H2O (R01072, EC 2.4.2.14). Catalysed by amidophosphoribosyltransferase: purF (PBN92_09625).
2) 5-Phosphoribosylamine <=> 5'-Phosphoribosylglycinamide. ATP + 5-Phosphoribosylamine + Glycine <=> ADP + Orthophosphate + 5'-Phosphoribosylglycinamide (R04144, EC 6.3.4.13). Catalysed by phosphoribosylamine---glycine ligase: purD (PBN92_17450).
3) 5'-Phosphoribosylglycinamide <=> 5'-Phosphoribosyl-N-formylglycinamide. 10-Formyltetrahydrofolate + 5'-Phosphoribosylglycinamide <=> Tetrahydrofolate + 5'-Phosphoribosyl-N-formylglycinamide (R04325, EC 2.1.2.2). Catalysed by phosphoribosylglycinamide formyltransferase 1: purN (PBN92_11910). Alternatively: Formate + ATP + 5'-Phosphoribosylglycinamide <=> ADP + Orthophosphate + 5'-Phosphoribosyl-N-formylglycinamide (R06974, EC 6.3.1.21). Catalysed by phosphoribosylglycinamide formyltransferase 2: purT (PBN92_12195).
4) 5'-Phosphoribosyl-N-formylglycinamide <=> 2-(Formamido)-N1-(5'-phosphoribosyl)acetamidine. ATP + 5'-Phosphoribosyl-N-formylglycinamide + L-Glutamine + H2O <=> ADP + Orthophosphate + 2-(Formamido)-N1-(5'-phosphoribosyl)acetamidine + L-Glutamate (R04463, EC 6.3.5.3). Catalysed by phosphoribosylformylglycinamidine synthase: purL (PBN92_12225).
5) 2-(Formamido)-N1-(5'-phosphoribosyl)acetamidine <=> Aminoimidazole ribotide. ATP + 2-(Formamido)-N1-(5'-phosphoribosyl)acetamidine <=> ADP + Orthophosphate + Aminoimidazole ribotide (R04208, EC 6.3.3.1). Catalysed by phosphoribosylformylglycinamidine cyclo-ligase: purM (PBN92_11905).
6) Aminoimidazole ribotide <=> 5-Carboxyamino-1-(5-phospho-D-ribosyl)imidazole. ATP + Aminoimidazole ribotide + HCO3- <=> ADP + Orthophosphate + 5-Carboxyamino-1-(5-phospho-D-ribosyl)imidazole (R07404, EC 6.3.4.18). Catalysed by 5-(carboxyamino)imidazole ribonucleotide synthase: PBN92_06430.
7) 5-Carboxyamino-1-(5-phospho-D-ribosyl)imidazole <=> 1-(5-Phospho-D-ribosyl)-5-amino-4-imidazolecarboxylate (R07405, EC 5.4.99.18). Catalysed by 5-(carboxyamino)imidazole ribonucleotide mutase: purE (PBN92_06435).
8) 1-(5-Phospho-D-ribosyl)-5-amino-4-imidazolecarboxylate <=> 1-(5'-Phosphoribosyl)-5-amino-4-(N-succinocarboxamide)-imidazole. ATP + 1-(5-Phospho-D-ribosyl)-5-amino-4-imidazolecarboxylate + L-Aspartate <=> ADP + Orthophosphate + 1-(5'-Phosphoribosyl)-5-amino-4-(N-succinocarboxamide)-imidazole (R04591, EC 6.3.2.6). Catalysed by phosphoribosylaminoimidazole-succinocarboxamide synthase: PBN92_08940.
9) 1-(5'-Phosphoribosyl)-5-amino-4-(N-succinocarboxamide)-imidazole <=> 1-(5'-Phosphoribosyl)-5-amino-4-imidazolecarboxamide. 1-(5'-Phosphoribosyl)-5-amino-4-(N-succinocarboxamide)-imidazole <=> Fumarate + 1-(5'-Phosphoribosyl)-5-amino-4-imidazolecarboxamide (R04559, EC 4.3.2.2). Catalysed by adenylosuccinate lyase: purB (PBN92_08620).
10) 1-(5'-Phosphoribosyl)-5-amino-4-imidazolecarboxamide <=> 1-(5'-Phosphoribosyl)-5-formamido-4-imidazolecarboxamide. 10-Formyltetrahydrofolate + 1-(5'-Phosphoribosyl)-5-amino-4-imidazolecarboxamide <=> Tetrahydrofolate + 1-(5'-Phosphoribosyl)-5-formamido-4-imidazolecarboxamide (R04560, EC 2.1.2.3). Catalysed by phosphoribosylaminoimidazolecarboxamide formyltransferase / IMP cyclohydrolase: purH (PBN92_17445).
11) 1-(5'-Phosphoribosyl)-5-formamido-4-imidazolecarboxamide <=> IMP. IMP + H2O <=> 1-(5'-Phosphoribosyl)-5-formamido-4-imidazolecarboxamide (R01127, EC 3.5.4.10). Catalysed by phosphoribosylaminoimidazolecarboxamide formyltransferase / IMP cyclohydrolase: purH.

Citrate cycle (TCA cycle, Krebs cycle) (module M00009, complete in this genome)
1) Acetyl-CoA + Oxaloacetate <=> Citrate. Citrate + CoA <=> Acetyl-CoA + H2O + Oxaloacetate (R00351, EC 2.3.3.1, 2.3.3.5). Catalysed by citrate synthase: gltA (PBN92_10865); 2-methylcitrate synthase: prpC (PBN92_09120).
2) Citrate <=> Isocitrate. Citrate <=> cis-Aconitate + H2O (R01325, EC 4.2.1.3). Catalysed by aconitate hydratase: acnA (PBN92_18595); aconitate hydratase 2 / 2-methylisocitrate dehydratase: PBN92_08085. Then: Isocitrate <=> cis-Aconitate + H2O (R01900, EC 4.2.1.3). Catalysed by aconitate hydratase: acnA; aconitate hydratase 2 / 2-methylisocitrate dehydratase: PBN92_08085. Alternatively: Citrate <=> Isocitrate (R01324, EC 4.2.1.3). Catalysed by aconitate hydratase: acnA; aconitate hydratase 2 / 2-methylisocitrate dehydratase: PBN92_08085.
3) Isocitrate <=> 2-Oxoglutarate. Isocitrate + NADP+ <=> Oxalosuccinate + NADPH + H+ (R01899, EC 1.1.1.42). Catalysed by isocitrate dehydrogenase: PBN92_00460. Then: Oxalosuccinate <=> 2-Oxoglutarate + CO2 (R00268, EC 1.1.1.42). Catalysed by isocitrate dehydrogenase: PBN92_00460. Alternatively: Isocitrate + NADP+ <=> 2-Oxoglutarate + CO2 + NADPH + H+ (R00267, EC 1.1.1.42). Catalysed by isocitrate dehydrogenase: PBN92_00460.
